Tyrosine, Tryptophan, and Phenylalanine Metabolism in Acetivibrio thermocellus ATCC 27405
Subsystem of Supplementary File 1_model (mcemmsi/System-Biology-Modelling), a genome-scale metabolic model of Acetivibrio thermocellus ATCC 27405. It holds 30 reactions and 30 genes.

1. phenylalaninetransaminase (R_PHETA1), EC 2.6.1.57
   2-Oxoglutarate + phe-l <=> glu-l + Phenylpyruvate  (cytosol)
   Genes: CTHE_RS03920 or hisC or hisC or CTHE_RS01895

2. tyrosinetransaminase (R_TYRTA), EC 2.6.1.1, 2.6.1.9
   2-Oxoglutarate + tyr-l <=> 3-(4-Hydroxyphenyl)pyruvate + glu-l  (cytosol)
   Genes: CTHE_RS03920 or hisC or hisC or CTHE_RS01895

3. indolepyruvateferredoxinoxidoreductase(hydroxyphenylpyvurate) (R_IOR3), EC 1.2.7.8
   3-(4-Hydroxyphenyl)pyruvate + CoA + 2 Ferredoxin (oxidized) 2[4Fe-4S] <=> CO2 + 2 Ferredoxin (reduced) 2[4Fe-4S] + H+ + 4 Hydroxyphenylacetyl CoA C29H42N7O18P3S  (cytosol)
   Genes: CTHE_RS03190

4. indolepyruvateferredoxinoxidoreductase (R_IOR), EC 1.2.7.8
   CoA + 2 Ferredoxin (oxidized) 2[4Fe-4S] + Indolepyruvate C11H8NO3 <=> CO2 + 2 Ferredoxin (reduced) 2[4Fe-4S] + H+ + S-2-(indol-3-yl)acetyl-CoA  (cytosol)
   Genes: CTHE_RS03190

5. indolepyruvateferredoxinoxidoreductase(phenylpyvurate) (R_IOR2), EC 1.2.7.8
   CoA + 2 Ferredoxin (oxidized) 2[4Fe-4S] + Phenylpyruvate <=> CO2 + 2 Ferredoxin (reduced) 2[4Fe-4S] + H+ + Phenylacetyl-CoA  (cytosol)
   Genes: CTHE_RS03190

6. _3-deoxy-D-arabino-heptulosonate7-phosphatesynthetase (R_DDPA), EC 2.5.1.54
   D-Erythrose 4-phosphate + H2O + Phosphoenolpyruvate => 2-Dehydro-3-deoxy-D-arabino-heptonate 7-phosphate + Phosphate  (cytosol)
   Genes: aroF or aroF

7. _3-dehydroquinatesynthase (R_DHQS), EC 4.2.3.4
   2-Dehydro-3-deoxy-D-arabino-heptonate 7-phosphate => 3-Dehydroquinate + Phosphate  (cytosol)
   Genes: aroB

8. _3-dehydroquinatedehydratase (R_DHQD), EC 4.2.1.10
   3-Dehydroquinate <=> 3-Dehydroshikimate + H2O  (cytosol)
   Genes: aroQ

9. shikimatedehydrogenase (R_SHK3D), EC 1.1.1.25
   3-Dehydroshikimate + H+ + NADPH => NADP+ + Shikimate  (cytosol)
   Genes: CTHE_RS04420

10. shikimatekinase (R_SHKK), EC 2.7.1.71
   ATP C10H12N5O13P3 + Shikimate => ADP C10H12N5O10P2 + H+ + Shikimate 5-phosphate  (cytosol)
   Genes: CTHE_RS12700 or CTHE_RS03800

11. _3-phosphoshikimate1-carboxyvinyltransferase,irreversible (R_PSCVTi), EC 2.5.1.19
   Phosphoenolpyruvate + Shikimate 5-phosphate => 5-O-(1-Carboxyvinyl)-3-phosphoshikimate + Phosphate  (cytosol)
   Genes: aroA or aroA

12. chorismatesynthase (R_CHORS), EC 4.2.3.5
   5-O-(1-Carboxyvinyl)-3-phosphoshikimate => Chorismate + Phosphate  (cytosol)
   Genes: aroC

13. anthranilatesynthase (R_ANS), EC 4.1.3.27
   Chorismate + gln-l => Anthranilate + glu-l + H+ + Pyruvate  (cytosol)
   Genes: CTHE_RS04520 and trpE

14. anthranilatephosphoribosyltransferase (R_ANPRT), EC 2.4.2.18
   Anthranilate + 5-Phospho-alpha-D-ribose 1-diphosphate => Diphosphate + N-(5-Phospho-D-ribosyl)anthranilate  (cytosol)
   Genes: trpD

15. phosphoribosylanthranilateisomerase (R_PRAI), EC 5.3.1.24
   N-(5-Phospho-D-ribosyl)anthranilate <=> 1-(2-Carboxyphenylamino)-1-deoxy-D-ribulose 5-phosphate  (cytosol)
   Genes: CTHE_RS04505

16. indole-3-glycerol-phosphatesynthase (R_IGPS), EC 4.1.1.48
   1-(2-Carboxyphenylamino)-1-deoxy-D-ribulose 5-phosphate + H+ => C'-(3-Indolyl)-glycerol 3-phosphate + CO2 + H2O  (cytosol)
   Genes: trpC

17. tryptophansynthase(indoleglycerolphosphate) (R_TRPS3), EC 4.2.1.20
   C'-(3-Indolyl)-glycerol 3-phosphate => Glyceraldehyde 3-phosphate + Indole  (cytosol)
   Genes: trpA and (CTHE_RS06300 or trpB)

18. tryptophansynthase(indole) (R_TRPS2), EC 4.2.1.20
   Indole + ser-l => H2O + trp-l  (cytosol)
   Genes: trpA and (CTHE_RS06300 or trpB)

19. Tryptophanyl-tRNAsynthetase (R_TRPTRS), EC 6.1.1.2
   ATP C10H12N5O13P3 + TRNA(Trp) + trp-l => AMP C10H12N5O7P + Diphosphate + L-Tryptophanyl-tRNA(Trp)  (cytosol)
   Genes: trpS

20. tryptophansynthase(indoleglycerolphosphate) (R_TRPS1), EC 4.2.1.20
   C'-(3-Indolyl)-glycerol 3-phosphate + ser-l => Glyceraldehyde 3-phosphate + H2O + trp-l  (cytosol)
   Genes: trpA and (CTHE_RS06300 or trpB)

21. chorismatemutase (R_CHORM), EC 5.4.99.5
   Chorismate => Prephenate  (cytosol)
   Genes: aroH

22. prephenatedehydrogenase (R_PPND), EC 1.3.1.12
   NAD+ + Prephenate => 3-(4-Hydroxyphenyl)pyruvate + CO2 + NADH  (cytosol)
   Genes: CTHE_RS09300

23. prephenatedehydratase (R_PPNDH), EC 4.2.1.51
   H+ + Prephenate => CO2 + H2O + Phenylpyruvate  (cytosol)
   Genes: pheA

24. amidase (R_AMID2), EC 3.5.1.4
   H2O + 2 Phenylacetamide C8H9NO => Ammonium + Phenylacetic acid  (cytosol)
   Genes: gatA

25. phenylacetate-CoAligase (R_PACCOAL), EC 6.2.1.30
   ATP C10H12N5O13P3 + CoA + Phenylacetic acid => AMP C10H12N5O7P + Phenylacetyl-CoA + Diphosphate  (cytosol)
   Genes: CTHE_RS03195 or CTHE_RS14555

26. amidase (R_AMID3), EC 3.5.1.4
   H2O + Indole 3 acetamide C10H10N2O => Indole 3 acetate C10H8NO2 + Ammonium  (cytosol)
   Genes: gatA

27. phenylacetate-CoAligase(indoleacetate) (R_PACCOAL3), EC 6.2.1.30
   ATP C10H12N5O13P3 + CoA + Indole 3 acetate C10H8NO2 => AMP C10H12N5O7P + S-2-(indol-3-yl)acetyl-CoA + Diphosphate  (cytosol)
   Genes: CTHE_RS03195 or CTHE_RS14555

28. tyrosyl-tRNAsynthetase (R_TYRTRS), EC 6.1.1.1
   ATP C10H12N5O13P3 + TRNA(Tyr) + tyr-l => AMP C10H12N5O7P + Diphosphate + L-Tyrosyl-tRNA(Tyr)  (cytosol)
   Genes: tyrS

29. Phenylalanyl-tRNAsynthetase (R_PHETRS), EC 6.1.1.20
   ATP C10H12N5O13P3 + phe-l + TRNA(Phe) => AMP C10H12N5O7P + L-Phenylalanyl-tRNA(Phe) + Diphosphate  (cytosol)
   Genes: pheS and pheT

30. phenylacetate-CoAligase(hydroxyphenylacetate) (R_PACCOAL2), EC 6.2.1.30
   4-Hydroxyphenylacetate + ATP C10H12N5O13P3 + CoA => AMP C10H12N5O7P + 4 Hydroxyphenylacetyl CoA C29H42N7O18P3S + Diphosphate  (cytosol)
   Genes: CTHE_RS03195 or CTHE_RS14555